Propanoate metabolism in [Clostridium] sp. 2789STDY5608884 (metagenomic species pangenome msp_0373)
Subsystem of Gut microbiome atlas model msp_0373, a genome-scale metabolic model of [Clostridium] sp. 2789STDY5608884 (metagenomic species pangenome msp_0373). It holds 10 reactions.
The model file names no subsystems; reactions are grouped by the subsystem or pathway that their identifiers have in BiGG, VMH, KEGG or MetaCyc, so a group may be only a fragment of its pathway.

reaction | equation | compartment | EC | gene rule | PMID
Malonyl-CoA:pyruvate carboxyltransferase | Pyruvate + Malonyl-CoA ⇌ Acetyl-CoA + Oxaloacetate | cytosol | 2.1.3.1 | - | -
Propinol adenylate:CoA ligase (AMP-forming) | CoA + Propionyladenylate → AMP + Propionyl-CoA | cytosol | 6.2.1.1, 6.2.1.17 | - | -
acetyl-CoA:phosphate acetyltransferase | Phosphate + H+ + Propionyl-CoA ⇌ CoA + Propionyl phosphate | cytosol | 2.3.1.8 | - | -
ATP:acetate phosphotransferase | ADP + Propionyl phosphate → ATP + H+ + Propionate | cytosol | 2.7.2.1, 2.7.2.15 | - | -
2-Hydroxybutyrate:NAD+ oxidoreductase | NADH + H+ + 2-Oxobutyrate → NAD + 2-Hydroxybutyrate | cytosol | 1.1.1.27 | - | -
Glycerone-phosphate phospho-lyase | Glycerone-phosphate → Phosphate + H+ + 2-Oxopropanal | cytosol | 4.2.3.3 | - | -
Propanoate:CoA ligase (AMP-forming) | PPi + Propionyladenylate → ATP + H+ + Propionate | cytosol | 6.2.1.1, 6.2.1.17 | - | -
Propane-1,2-diol:NAD+ oxidoreductase | NADH + H+ + L-Lactaldehyde → NAD + 1,2-Propanediol | cytosol | 1.1.1.77 | - | -
Propane-1,3-diol:NAD+ 1-oxidoreductase | NADH + H+ + Propanal → NAD + Optal | cytosol | 1.1.1.202 | - | -
Acetyl-CoA:formate C-acetyltransferase | CoA + 2-Oxobutyrate → Formate + Propionyl-CoA | cytosol | 2.3.1.54 | - | -